modelKMX_Insulin (edkerk/pcSecYeastSpecies): Reactions with no subsystem (part 93 of 115)
Organism: an organism or community that the file does not name
17127 reactions and 738 genes.

15475. r_KLMA_60176_peptide_translation
   783 ATP + 1566 H2O + 783 GTP + 25 Val-tRNA(Val) + 16 Ile-tRNA(Ile) + 34 Leu-tRNA(Leu) + 4 Trp-tRNA(Trp) + 2 Met-tRNA(Met) + Cys-tRNA(Cys) + 20 His-tRNA(His) + 17 Tyr-tRNA(Tyr) + 26 Ala-tRNA(Ala) + 8 Asn-tRNA(Asn) + 17 Gln-tRNA(Gln) + 23 Gly-tRNA(Gly) + 22 Lys-tRNA(Lys) + 21 Phe-tRNA(Phe) + 30 Pro-tRNA(Pro) + 25 Ser-tRNA(Ser) + 20 Thr-tRNA(Thr) + 29 Asp-tRNA(Asp) + 26 s_0428 + 25 s_0748 -> 1566 H+ + 783 ADP + 1566 phosphate + 783 GDP + 25 tRNA(Val), cytoplasmic + 16 tRNA(Ile), cytoplasmic + 34 tRNA(Leu), cytoplasmic + 4 tRNA(Trp), cytoplasmic + 2 tRNA(Met), cytoplasmic + tRNA(Cys), cytoplasmic + 20 tRNA(His), cytoplasmic + 17 tRNA(Tyr), cytoplasmic + 26 tRNA(Ala), cytoplasmic + 8 tRNA(Asn), cytoplasmic + 17 tRNA(Gln), cytoplasmic + 23 tRNA(Gly), cytoplasmic + 22 tRNA(Lys), cytoplasmic + 21 tRNA(Phe), cytoplasmic + 30 tRNA(Pro), cytoplasmic + 25 tRNA(Ser), cytoplasmic + 20 tRNA(Thr), cytoplasmic + 29 tRNA(Asp), cytoplasmic + KLMA 60176 peptide + 26 s_1583 + 25 s_1591  (cytoplasm)

15476. r_KLMA_60180_peptide_translation
   1229 ATP + 2458 H2O + 1229 GTP + 38 Val-tRNA(Val) + 45 Ile-tRNA(Ile) + 58 Leu-tRNA(Leu) + 9 Trp-tRNA(Trp) + 16 Met-tRNA(Met) + 9 Cys-tRNA(Cys) + 7 His-tRNA(His) + 15 Tyr-tRNA(Tyr) + 49 Ala-tRNA(Ala) + 25 Asn-tRNA(Asn) + 24 Gln-tRNA(Gln) + 50 Gly-tRNA(Gly) + 27 Lys-tRNA(Lys) + 41 Phe-tRNA(Phe) + 22 Pro-tRNA(Pro) + 54 Ser-tRNA(Ser) + 37 Thr-tRNA(Thr) + 28 Asp-tRNA(Asp) + 25 s_0428 + 35 s_0748 -> 2458 H+ + 1229 ADP + 2458 phosphate + 1229 GDP + 38 tRNA(Val), cytoplasmic + 45 tRNA(Ile), cytoplasmic + 58 tRNA(Leu), cytoplasmic + 9 tRNA(Trp), cytoplasmic + 16 tRNA(Met), cytoplasmic + 9 tRNA(Cys), cytoplasmic + 7 tRNA(His), cytoplasmic + 15 tRNA(Tyr), cytoplasmic + 49 tRNA(Ala), cytoplasmic + 25 tRNA(Asn), cytoplasmic + 24 tRNA(Gln), cytoplasmic + 50 tRNA(Gly), cytoplasmic + 27 tRNA(Lys), cytoplasmic + 41 tRNA(Phe), cytoplasmic + 22 tRNA(Pro), cytoplasmic + 54 tRNA(Ser), cytoplasmic + 37 tRNA(Thr), cytoplasmic + 28 tRNA(Asp), cytoplasmic + KLMA 60180 peptide + 25 s_1583 + 35 s_1591  (cytoplasm)

15477. r_KLMA_60181_peptide_translation
   891 ATP + 1782 H2O + 891 GTP + 40 Val-tRNA(Val) + 28 Ile-tRNA(Ile) + 40 Leu-tRNA(Leu) + 3 Trp-tRNA(Trp) + 10 Met-tRNA(Met) + 7 Cys-tRNA(Cys) + 5 His-tRNA(His) + 8 Tyr-tRNA(Tyr) + 46 Ala-tRNA(Ala) + 25 Asn-tRNA(Asn) + 17 Gln-tRNA(Gln) + 32 Gly-tRNA(Gly) + 31 Lys-tRNA(Lys) + 17 Phe-tRNA(Phe) + 13 Pro-tRNA(Pro) + 31 Ser-tRNA(Ser) + 29 Thr-tRNA(Thr) + 32 Asp-tRNA(Asp) + 12 s_0428 + 19 s_0748 -> 1782 H+ + 891 ADP + 1782 phosphate + 891 GDP + 40 tRNA(Val), cytoplasmic + 28 tRNA(Ile), cytoplasmic + 40 tRNA(Leu), cytoplasmic + 3 tRNA(Trp), cytoplasmic + 10 tRNA(Met), cytoplasmic + 7 tRNA(Cys), cytoplasmic + 5 tRNA(His), cytoplasmic + 8 tRNA(Tyr), cytoplasmic + 46 tRNA(Ala), cytoplasmic + 25 tRNA(Asn), cytoplasmic + 17 tRNA(Gln), cytoplasmic + 32 tRNA(Gly), cytoplasmic + 31 tRNA(Lys), cytoplasmic + 17 tRNA(Phe), cytoplasmic + 13 tRNA(Pro), cytoplasmic + 31 tRNA(Ser), cytoplasmic + 29 tRNA(Thr), cytoplasmic + 32 tRNA(Asp), cytoplasmic + KLMA 60181 peptide + 12 s_1583 + 19 s_1591  (cytoplasm)

15478. r_KLMA_60187_peptide_translation
   1253 ATP + 2506 H2O + 1253 GTP + 61 Val-tRNA(Val) + 30 Ile-tRNA(Ile) + 46 Leu-tRNA(Leu) + 10 Trp-tRNA(Trp) + 21 Met-tRNA(Met) + 5 Cys-tRNA(Cys) + 21 His-tRNA(His) + 28 Tyr-tRNA(Tyr) + 27 Ala-tRNA(Ala) + 47 Asn-tRNA(Asn) + 19 Gln-tRNA(Gln) + 41 Gly-tRNA(Gly) + 39 Lys-tRNA(Lys) + 30 Phe-tRNA(Phe) + 31 Pro-tRNA(Pro) + 24 Ser-tRNA(Ser) + 46 Thr-tRNA(Thr) + 52 Asp-tRNA(Asp) + 11 s_0428 + 37 s_0748 -> 2506 H+ + 1253 ADP + 2506 phosphate + 1253 GDP + 61 tRNA(Val), cytoplasmic + 30 tRNA(Ile), cytoplasmic + 46 tRNA(Leu), cytoplasmic + 10 tRNA(Trp), cytoplasmic + 21 tRNA(Met), cytoplasmic + 5 tRNA(Cys), cytoplasmic + 21 tRNA(His), cytoplasmic + 28 tRNA(Tyr), cytoplasmic + 27 tRNA(Ala), cytoplasmic + 47 tRNA(Asn), cytoplasmic + 19 tRNA(Gln), cytoplasmic + 41 tRNA(Gly), cytoplasmic + 39 tRNA(Lys), cytoplasmic + 30 tRNA(Phe), cytoplasmic + 31 tRNA(Pro), cytoplasmic + 24 tRNA(Ser), cytoplasmic + 46 tRNA(Thr), cytoplasmic + 52 tRNA(Asp), cytoplasmic + KLMA 60187 peptide + 11 s_1583 + 37 s_1591  (cytoplasm)

15479. r_KLMA_60192_peptide_translation
   1743 ATP + 3486 H2O + 1743 GTP + 63 Val-tRNA(Val) + 61 Ile-tRNA(Ile) + 97 Leu-tRNA(Leu) + 14 Trp-tRNA(Trp) + 32 Met-tRNA(Met) + 8 Cys-tRNA(Cys) + 23 His-tRNA(His) + 30 Tyr-tRNA(Tyr) + 49 Ala-tRNA(Ala) + 42 Asn-tRNA(Asn) + 30 Gln-tRNA(Gln) + 50 Gly-tRNA(Gly) + 40 Lys-tRNA(Lys) + 51 Phe-tRNA(Phe) + 25 Pro-tRNA(Pro) + 73 Ser-tRNA(Ser) + 38 Thr-tRNA(Thr) + 46 Asp-tRNA(Asp) + 37 s_0428 + 62 s_0748 -> 3486 H+ + 1743 ADP + 3486 phosphate + 1743 GDP + 63 tRNA(Val), cytoplasmic + 61 tRNA(Ile), cytoplasmic + 97 tRNA(Leu), cytoplasmic + 14 tRNA(Trp), cytoplasmic + 32 tRNA(Met), cytoplasmic + 8 tRNA(Cys), cytoplasmic + 23 tRNA(His), cytoplasmic + 30 tRNA(Tyr), cytoplasmic + 49 tRNA(Ala), cytoplasmic + 42 tRNA(Asn), cytoplasmic + 30 tRNA(Gln), cytoplasmic + 50 tRNA(Gly), cytoplasmic + 40 tRNA(Lys), cytoplasmic + 51 tRNA(Phe), cytoplasmic + 25 tRNA(Pro), cytoplasmic + 73 tRNA(Ser), cytoplasmic + 38 tRNA(Thr), cytoplasmic + 46 tRNA(Asp), cytoplasmic + KLMA 60192 peptide + 37 s_1583 + 62 s_1591  (cytoplasm)

15480. r_KLMA_60198_peptide_translation
   143 ATP + 286 H2O + 143 GTP + 8 Val-tRNA(Val) + 8 Ile-tRNA(Ile) + 6 Leu-tRNA(Leu) + 2 Met-tRNA(Met) + Cys-tRNA(Cys) + His-tRNA(His) + 3 Tyr-tRNA(Tyr) + 6 Ala-tRNA(Ala) + 2 Asn-tRNA(Asn) + 5 Gln-tRNA(Gln) + 5 Gly-tRNA(Gly) + 10 Lys-tRNA(Lys) + 4 Phe-tRNA(Phe) + 3 Pro-tRNA(Pro) + Thr-tRNA(Thr) + Asp-tRNA(Asp) + s_0428 + 4 s_0748 -> 286 H+ + 143 ADP + 286 phosphate + 143 GDP + 8 tRNA(Val), cytoplasmic + 8 tRNA(Ile), cytoplasmic + 6 tRNA(Leu), cytoplasmic + 2 tRNA(Met), cytoplasmic + tRNA(Cys), cytoplasmic + tRNA(His), cytoplasmic + 3 tRNA(Tyr), cytoplasmic + 6 tRNA(Ala), cytoplasmic + 2 tRNA(Asn), cytoplasmic + 5 tRNA(Gln), cytoplasmic + 5 tRNA(Gly), cytoplasmic + 10 tRNA(Lys), cytoplasmic + 4 tRNA(Phe), cytoplasmic + 3 tRNA(Pro), cytoplasmic + tRNA(Thr), cytoplasmic + tRNA(Asp), cytoplasmic + KLMA 60198 peptide + s_1583 + 4 s_1591  (cytoplasm)

15481. r_KLMA_60206_peptide_translation
   293 ATP + 586 H2O + 293 GTP + 10 Val-tRNA(Val) + 7 Ile-tRNA(Ile) + 13 Leu-tRNA(Leu) + 2 Trp-tRNA(Trp) + 3 Met-tRNA(Met) + 2 Cys-tRNA(Cys) + 4 His-tRNA(His) + 7 Tyr-tRNA(Tyr) + 8 Ala-tRNA(Ala) + 7 Asn-tRNA(Asn) + 3 Gln-tRNA(Gln) + 9 Gly-tRNA(Gly) + 11 Lys-tRNA(Lys) + 8 Phe-tRNA(Phe) + 8 Pro-tRNA(Pro) + 10 Ser-tRNA(Ser) + 12 Thr-tRNA(Thr) + 8 Asp-tRNA(Asp) + 6 s_0428 + 8 s_0748 -> 586 H+ + 293 ADP + 586 phosphate + 293 GDP + 10 tRNA(Val), cytoplasmic + 7 tRNA(Ile), cytoplasmic + 13 tRNA(Leu), cytoplasmic + 2 tRNA(Trp), cytoplasmic + 3 tRNA(Met), cytoplasmic + 2 tRNA(Cys), cytoplasmic + 4 tRNA(His), cytoplasmic + 7 tRNA(Tyr), cytoplasmic + 8 tRNA(Ala), cytoplasmic + 7 tRNA(Asn), cytoplasmic + 3 tRNA(Gln), cytoplasmic + 9 tRNA(Gly), cytoplasmic + 11 tRNA(Lys), cytoplasmic + 8 tRNA(Phe), cytoplasmic + 8 tRNA(Pro), cytoplasmic + 10 tRNA(Ser), cytoplasmic + 12 tRNA(Thr), cytoplasmic + 8 tRNA(Asp), cytoplasmic + KLMA 60206 peptide + 6 s_1583 + 8 s_1591  (cytoplasm)

15482. r_KLMA_60219_peptide_translation
   1005 ATP + 2010 H2O + 1005 GTP + 47 Val-tRNA(Val) + 37 Ile-tRNA(Ile) + 38 Leu-tRNA(Leu) + 2 Trp-tRNA(Trp) + 14 Met-tRNA(Met) + 6 Cys-tRNA(Cys) + 6 His-tRNA(His) + 15 Tyr-tRNA(Tyr) + 40 Ala-tRNA(Ala) + 28 Asn-tRNA(Asn) + 11 Gln-tRNA(Gln) + 35 Gly-tRNA(Gly) + 35 Lys-tRNA(Lys) + 14 Phe-tRNA(Phe) + 25 Pro-tRNA(Pro) + 23 Ser-tRNA(Ser) + 42 Thr-tRNA(Thr) + 33 Asp-tRNA(Asp) + 23 s_0428 + 28 s_0748 -> 2010 H+ + 1005 ADP + 2010 phosphate + 1005 GDP + 47 tRNA(Val), cytoplasmic + 37 tRNA(Ile), cytoplasmic + 38 tRNA(Leu), cytoplasmic + 2 tRNA(Trp), cytoplasmic + 14 tRNA(Met), cytoplasmic + 6 tRNA(Cys), cytoplasmic + 6 tRNA(His), cytoplasmic + 15 tRNA(Tyr), cytoplasmic + 40 tRNA(Ala), cytoplasmic + 28 tRNA(Asn), cytoplasmic + 11 tRNA(Gln), cytoplasmic + 35 tRNA(Gly), cytoplasmic + 35 tRNA(Lys), cytoplasmic + 14 tRNA(Phe), cytoplasmic + 25 tRNA(Pro), cytoplasmic + 23 tRNA(Ser), cytoplasmic + 42 tRNA(Thr), cytoplasmic + 33 tRNA(Asp), cytoplasmic + KLMA 60219 peptide + 23 s_1583 + 28 s_1591  (cytoplasm)

15483. r_KLMA_60221_peptide_translation
   1149 ATP + 2298 H2O + 1149 GTP + 49 Val-tRNA(Val) + 47 Ile-tRNA(Ile) + 54 Leu-tRNA(Leu) + 15 Trp-tRNA(Trp) + 7 Met-tRNA(Met) + 15 Cys-tRNA(Cys) + 10 His-tRNA(His) + 27 Tyr-tRNA(Tyr) + 48 Ala-tRNA(Ala) + 24 Asn-tRNA(Asn) + 12 Gln-tRNA(Gln) + 50 Gly-tRNA(Gly) + 22 Lys-tRNA(Lys) + 34 Phe-tRNA(Phe) + 22 Pro-tRNA(Pro) + 46 Ser-tRNA(Ser) + 32 Thr-tRNA(Thr) + 18 Asp-tRNA(Asp) + 21 s_0428 + 21 s_0748 -> 2298 H+ + 1149 ADP + 2298 phosphate + 1149 GDP + 49 tRNA(Val), cytoplasmic + 47 tRNA(Ile), cytoplasmic + 54 tRNA(Leu), cytoplasmic + 15 tRNA(Trp), cytoplasmic + 7 tRNA(Met), cytoplasmic + 15 tRNA(Cys), cytoplasmic + 10 tRNA(His), cytoplasmic + 27 tRNA(Tyr), cytoplasmic + 48 tRNA(Ala), cytoplasmic + 24 tRNA(Asn), cytoplasmic + 12 tRNA(Gln), cytoplasmic + 50 tRNA(Gly), cytoplasmic + 22 tRNA(Lys), cytoplasmic + 34 tRNA(Phe), cytoplasmic + 22 tRNA(Pro), cytoplasmic + 46 tRNA(Ser), cytoplasmic + 32 tRNA(Thr), cytoplasmic + 18 tRNA(Asp), cytoplasmic + KLMA 60221 peptide + 21 s_1583 + 21 s_1591  (cytoplasm)

15484. r_KLMA_60222_peptide_translation
   871 ATP + 1742 H2O + 871 GTP + 30 Val-tRNA(Val) + 22 Ile-tRNA(Ile) + 40 Leu-tRNA(Leu) + 2 Trp-tRNA(Trp) + 6 Met-tRNA(Met) + 13 Cys-tRNA(Cys) + 16 His-tRNA(His) + 23 Tyr-tRNA(Tyr) + 31 Ala-tRNA(Ala) + 19 Asn-tRNA(Asn) + 13 Gln-tRNA(Gln) + 22 Gly-tRNA(Gly) + 35 Lys-tRNA(Lys) + 30 Phe-tRNA(Phe) + 20 Pro-tRNA(Pro) + 21 Ser-tRNA(Ser) + 29 Thr-tRNA(Thr) + 26 Asp-tRNA(Asp) + 10 s_0428 + 27 s_0748 -> 1742 H+ + 871 ADP + 1742 phosphate + 871 GDP + 30 tRNA(Val), cytoplasmic + 22 tRNA(Ile), cytoplasmic + 40 tRNA(Leu), cytoplasmic + 2 tRNA(Trp), cytoplasmic + 6 tRNA(Met), cytoplasmic + 13 tRNA(Cys), cytoplasmic + 16 tRNA(His), cytoplasmic + 23 tRNA(Tyr), cytoplasmic + 31 tRNA(Ala), cytoplasmic + 19 tRNA(Asn), cytoplasmic + 13 tRNA(Gln), cytoplasmic + 22 tRNA(Gly), cytoplasmic + 35 tRNA(Lys), cytoplasmic + 30 tRNA(Phe), cytoplasmic + 20 tRNA(Pro), cytoplasmic + 21 tRNA(Ser), cytoplasmic + 29 tRNA(Thr), cytoplasmic + 26 tRNA(Asp), cytoplasmic + KLMA 60222 peptide + 10 s_1583 + 27 s_1591  (cytoplasm)

15485. r_KLMA_60226_peptide_translation
   1221 ATP + 2442 H2O + 1221 GTP + 54 Val-tRNA(Val) + 34 Ile-tRNA(Ile) + 44 Leu-tRNA(Leu) + 7 Trp-tRNA(Trp) + 10 Met-tRNA(Met) + 8 Cys-tRNA(Cys) + 11 His-tRNA(His) + 18 Tyr-tRNA(Tyr) + 54 Ala-tRNA(Ala) + 28 Asn-tRNA(Asn) + 25 Gln-tRNA(Gln) + 38 Gly-tRNA(Gly) + 34 Lys-tRNA(Lys) + 23 Phe-tRNA(Phe) + 28 Pro-tRNA(Pro) + 50 Ser-tRNA(Ser) + 31 Thr-tRNA(Thr) + 36 Asp-tRNA(Asp) + 33 s_0428 + 44 s_0748 -> 2442 H+ + 1221 ADP + 2442 phosphate + 1221 GDP + 54 tRNA(Val), cytoplasmic + 34 tRNA(Ile), cytoplasmic + 44 tRNA(Leu), cytoplasmic + 7 tRNA(Trp), cytoplasmic + 10 tRNA(Met), cytoplasmic + 8 tRNA(Cys), cytoplasmic + 11 tRNA(His), cytoplasmic + 18 tRNA(Tyr), cytoplasmic + 54 tRNA(Ala), cytoplasmic + 28 tRNA(Asn), cytoplasmic + 25 tRNA(Gln), cytoplasmic + 38 tRNA(Gly), cytoplasmic + 34 tRNA(Lys), cytoplasmic + 23 tRNA(Phe), cytoplasmic + 28 tRNA(Pro), cytoplasmic + 50 tRNA(Ser), cytoplasmic + 31 tRNA(Thr), cytoplasmic + 36 tRNA(Asp), cytoplasmic + KLMA 60226 peptide + 33 s_1583 + 44 s_1591  (cytoplasm)

15486. r_KLMA_60227_peptide_translation
   2213 ATP + 4426 H2O + 2213 GTP + 55 Val-tRNA(Val) + 64 Ile-tRNA(Ile) + 94 Leu-tRNA(Leu) + 11 Trp-tRNA(Trp) + 25 Met-tRNA(Met) + 9 Cys-tRNA(Cys) + 29 His-tRNA(His) + 36 Tyr-tRNA(Tyr) + 68 Ala-tRNA(Ala) + 58 Asn-tRNA(Asn) + 38 Gln-tRNA(Gln) + 58 Gly-tRNA(Gly) + 83 Lys-tRNA(Lys) + 52 Phe-tRNA(Phe) + 64 Pro-tRNA(Pro) + 117 Ser-tRNA(Ser) + 65 Thr-tRNA(Thr) + 63 Asp-tRNA(Asp) + 50 s_0428 + 67 s_0748 -> 4426 H+ + 2213 ADP + 4426 phosphate + 2213 GDP + 55 tRNA(Val), cytoplasmic + 64 tRNA(Ile), cytoplasmic + 94 tRNA(Leu), cytoplasmic + 11 tRNA(Trp), cytoplasmic + 25 tRNA(Met), cytoplasmic + 9 tRNA(Cys), cytoplasmic + 29 tRNA(His), cytoplasmic + 36 tRNA(Tyr), cytoplasmic + 68 tRNA(Ala), cytoplasmic + 58 tRNA(Asn), cytoplasmic + 38 tRNA(Gln), cytoplasmic + 58 tRNA(Gly), cytoplasmic + 83 tRNA(Lys), cytoplasmic + 52 tRNA(Phe), cytoplasmic + 64 tRNA(Pro), cytoplasmic + 117 tRNA(Ser), cytoplasmic + 65 tRNA(Thr), cytoplasmic + 63 tRNA(Asp), cytoplasmic + KLMA 60227 peptide + 50 s_1583 + 67 s_1591  (cytoplasm)

15487. r_KLMA_60243_peptide_translation
   1113 ATP + 2226 H2O + 1113 GTP + 36 Val-tRNA(Val) + 39 Ile-tRNA(Ile) + 54 Leu-tRNA(Leu) + 9 Trp-tRNA(Trp) + 15 Met-tRNA(Met) + 5 Cys-tRNA(Cys) + 15 His-tRNA(His) + 16 Tyr-tRNA(Tyr) + 43 Ala-tRNA(Ala) + 29 Asn-tRNA(Asn) + 20 Gln-tRNA(Gln) + 29 Gly-tRNA(Gly) + 38 Lys-tRNA(Lys) + 22 Phe-tRNA(Phe) + 30 Pro-tRNA(Pro) + 19 Ser-tRNA(Ser) + 42 Thr-tRNA(Thr) + 31 Asp-tRNA(Asp) + 24 s_0428 + 40 s_0748 -> 2226 H+ + 1113 ADP + 2226 phosphate + 1113 GDP + 36 tRNA(Val), cytoplasmic + 39 tRNA(Ile), cytoplasmic + 54 tRNA(Leu), cytoplasmic + 9 tRNA(Trp), cytoplasmic + 15 tRNA(Met), cytoplasmic + 5 tRNA(Cys), cytoplasmic + 15 tRNA(His), cytoplasmic + 16 tRNA(Tyr), cytoplasmic + 43 tRNA(Ala), cytoplasmic + 29 tRNA(Asn), cytoplasmic + 20 tRNA(Gln), cytoplasmic + 29 tRNA(Gly), cytoplasmic + 38 tRNA(Lys), cytoplasmic + 22 tRNA(Phe), cytoplasmic + 30 tRNA(Pro), cytoplasmic + 19 tRNA(Ser), cytoplasmic + 42 tRNA(Thr), cytoplasmic + 31 tRNA(Asp), cytoplasmic + KLMA 60243 peptide + 24 s_1583 + 40 s_1591  (cytoplasm)

15488. r_KLMA_60252_peptide_translation
   1977 ATP + 3954 H2O + 1977 GTP + 52 Val-tRNA(Val) + 51 Ile-tRNA(Ile) + 76 Leu-tRNA(Leu) + 4 Trp-tRNA(Trp) + 10 Met-tRNA(Met) + 7 Cys-tRNA(Cys) + 24 His-tRNA(His) + 49 Tyr-tRNA(Tyr) + 62 Ala-tRNA(Ala) + 47 Asn-tRNA(Asn) + 38 Gln-tRNA(Gln) + 46 Gly-tRNA(Gly) + 91 Lys-tRNA(Lys) + 38 Phe-tRNA(Phe) + 54 Pro-tRNA(Pro) + 71 Ser-tRNA(Ser) + 66 Thr-tRNA(Thr) + 46 Asp-tRNA(Asp) + 69 s_0428 + 87 s_0748 -> 3954 H+ + 1977 ADP + 3954 phosphate + 1977 GDP + 52 tRNA(Val), cytoplasmic + 51 tRNA(Ile), cytoplasmic + 76 tRNA(Leu), cytoplasmic + 4 tRNA(Trp), cytoplasmic + 10 tRNA(Met), cytoplasmic + 7 tRNA(Cys), cytoplasmic + 24 tRNA(His), cytoplasmic + 49 tRNA(Tyr), cytoplasmic + 62 tRNA(Ala), cytoplasmic + 47 tRNA(Asn), cytoplasmic + 38 tRNA(Gln), cytoplasmic + 46 tRNA(Gly), cytoplasmic + 91 tRNA(Lys), cytoplasmic + 38 tRNA(Phe), cytoplasmic + 54 tRNA(Pro), cytoplasmic + 71 tRNA(Ser), cytoplasmic + 66 tRNA(Thr), cytoplasmic + 46 tRNA(Asp), cytoplasmic + KLMA 60252 peptide + 69 s_1583 + 87 s_1591  (cytoplasm)

15489. r_KLMA_60256_peptide_translation
   1311 ATP + 2622 H2O + 1311 GTP + 55 Val-tRNA(Val) + 36 Ile-tRNA(Ile) + 72 Leu-tRNA(Leu) + 10 Trp-tRNA(Trp) + 20 Met-tRNA(Met) + 13 Cys-tRNA(Cys) + 7 His-tRNA(His) + 22 Tyr-tRNA(Tyr) + 44 Ala-tRNA(Ala) + 31 Asn-tRNA(Asn) + 21 Gln-tRNA(Gln) + 49 Gly-tRNA(Gly) + 30 Lys-tRNA(Lys) + 37 Phe-tRNA(Phe) + 24 Pro-tRNA(Pro) + 54 Ser-tRNA(Ser) + 50 Thr-tRNA(Thr) + 28 Asp-tRNA(Asp) + 26 s_0428 + 26 s_0748 -> 2622 H+ + 1311 ADP + 2622 phosphate + 1311 GDP + 55 tRNA(Val), cytoplasmic + 36 tRNA(Ile), cytoplasmic + 72 tRNA(Leu), cytoplasmic + 10 tRNA(Trp), cytoplasmic + 20 tRNA(Met), cytoplasmic + 13 tRNA(Cys), cytoplasmic + 7 tRNA(His), cytoplasmic + 22 tRNA(Tyr), cytoplasmic + 44 tRNA(Ala), cytoplasmic + 31 tRNA(Asn), cytoplasmic + 21 tRNA(Gln), cytoplasmic + 49 tRNA(Gly), cytoplasmic + 30 tRNA(Lys), cytoplasmic + 37 tRNA(Phe), cytoplasmic + 24 tRNA(Pro), cytoplasmic + 54 tRNA(Ser), cytoplasmic + 50 tRNA(Thr), cytoplasmic + 28 tRNA(Asp), cytoplasmic + KLMA 60256 peptide + 26 s_1583 + 26 s_1591  (cytoplasm)

15490. r_KLMA_60260_peptide_translation
   871 ATP + 1742 H2O + 871 GTP + 20 Val-tRNA(Val) + 32 Ile-tRNA(Ile) + 47 Leu-tRNA(Leu) + 6 Trp-tRNA(Trp) + 12 Met-tRNA(Met) + 8 Cys-tRNA(Cys) + 11 His-tRNA(His) + 18 Tyr-tRNA(Tyr) + 11 Ala-tRNA(Ala) + 23 Asn-tRNA(Asn) + 18 Gln-tRNA(Gln) + 20 Gly-tRNA(Gly) + 33 Lys-tRNA(Lys) + 23 Phe-tRNA(Phe) + 15 Pro-tRNA(Pro) + 49 Ser-tRNA(Ser) + 22 Thr-tRNA(Thr) + 23 Asp-tRNA(Asp) + 22 s_0428 + 22 s_0748 -> 1742 H+ + 871 ADP + 1742 phosphate + 871 GDP + 20 tRNA(Val), cytoplasmic + 32 tRNA(Ile), cytoplasmic + 47 tRNA(Leu), cytoplasmic + 6 tRNA(Trp), cytoplasmic + 12 tRNA(Met), cytoplasmic + 8 tRNA(Cys), cytoplasmic + 11 tRNA(His), cytoplasmic + 18 tRNA(Tyr), cytoplasmic + 11 tRNA(Ala), cytoplasmic + 23 tRNA(Asn), cytoplasmic + 18 tRNA(Gln), cytoplasmic + 20 tRNA(Gly), cytoplasmic + 33 tRNA(Lys), cytoplasmic + 23 tRNA(Phe), cytoplasmic + 15 tRNA(Pro), cytoplasmic + 49 tRNA(Ser), cytoplasmic + 22 tRNA(Thr), cytoplasmic + 23 tRNA(Asp), cytoplasmic + KLMA 60260 peptide + 22 s_1583 + 22 s_1591  (cytoplasm)

15491. r_KLMA_60261_peptide_translation
   479 ATP + 958 H2O + 479 GTP + 14 Val-tRNA(Val) + 20 Ile-tRNA(Ile) + 22 Leu-tRNA(Leu) + 3 Trp-tRNA(Trp) + 4 Met-tRNA(Met) + 3 Cys-tRNA(Cys) + 6 His-tRNA(His) + 9 Tyr-tRNA(Tyr) + 17 Ala-tRNA(Ala) + 10 Asn-tRNA(Asn) + Gln-tRNA(Gln) + 10 Gly-tRNA(Gly) + 17 Lys-tRNA(Lys) + 13 Phe-tRNA(Phe) + 7 Pro-tRNA(Pro) + 14 Ser-tRNA(Ser) + 13 Thr-tRNA(Thr) + 24 Asp-tRNA(Asp) + 12 s_0428 + 20 s_0748 -> 958 H+ + 479 ADP + 958 phosphate + 479 GDP + 14 tRNA(Val), cytoplasmic + 20 tRNA(Ile), cytoplasmic + 22 tRNA(Leu), cytoplasmic + 3 tRNA(Trp), cytoplasmic + 4 tRNA(Met), cytoplasmic + 3 tRNA(Cys), cytoplasmic + 6 tRNA(His), cytoplasmic + 9 tRNA(Tyr), cytoplasmic + 17 tRNA(Ala), cytoplasmic + 10 tRNA(Asn), cytoplasmic + tRNA(Gln), cytoplasmic + 10 tRNA(Gly), cytoplasmic + 17 tRNA(Lys), cytoplasmic + 13 tRNA(Phe), cytoplasmic + 7 tRNA(Pro), cytoplasmic + 14 tRNA(Ser), cytoplasmic + 13 tRNA(Thr), cytoplasmic + 24 tRNA(Asp), cytoplasmic + KLMA 60261 peptide + 12 s_1583 + 20 s_1591  (cytoplasm)

15492. r_KLMA_60263_peptide_translation
   785 ATP + 1570 H2O + 785 GTP + 33 Val-tRNA(Val) + 29 Ile-tRNA(Ile) + 44 Leu-tRNA(Leu) + 6 Trp-tRNA(Trp) + 13 Met-tRNA(Met) + 5 Cys-tRNA(Cys) + 13 His-tRNA(His) + 17 Tyr-tRNA(Tyr) + 15 Ala-tRNA(Ala) + 16 Asn-tRNA(Asn) + 12 Gln-tRNA(Gln) + 25 Gly-tRNA(Gly) + 15 Lys-tRNA(Lys) + 43 Phe-tRNA(Phe) + 16 Pro-tRNA(Pro) + 30 Ser-tRNA(Ser) + 20 Thr-tRNA(Thr) + 10 Asp-tRNA(Asp) + 9 s_0428 + 21 s_0748 -> 1570 H+ + 785 ADP + 1570 phosphate + 785 GDP + 33 tRNA(Val), cytoplasmic + 29 tRNA(Ile), cytoplasmic + 44 tRNA(Leu), cytoplasmic + 6 tRNA(Trp), cytoplasmic + 13 tRNA(Met), cytoplasmic + 5 tRNA(Cys), cytoplasmic + 13 tRNA(His), cytoplasmic + 17 tRNA(Tyr), cytoplasmic + 15 tRNA(Ala), cytoplasmic + 16 tRNA(Asn), cytoplasmic + 12 tRNA(Gln), cytoplasmic + 25 tRNA(Gly), cytoplasmic + 15 tRNA(Lys), cytoplasmic + 43 tRNA(Phe), cytoplasmic + 16 tRNA(Pro), cytoplasmic + 30 tRNA(Ser), cytoplasmic + 20 tRNA(Thr), cytoplasmic + 10 tRNA(Asp), cytoplasmic + KLMA 60263 peptide + 9 s_1583 + 21 s_1591  (cytoplasm)

15493. r_KLMA_60271_peptide_translation
   763 ATP + 1526 H2O + 763 GTP + 32 Val-tRNA(Val) + 24 Ile-tRNA(Ile) + 32 Leu-tRNA(Leu) + 6 Trp-tRNA(Trp) + 7 Met-tRNA(Met) + 3 Cys-tRNA(Cys) + 3 His-tRNA(His) + 11 Tyr-tRNA(Tyr) + 23 Ala-tRNA(Ala) + 24 Asn-tRNA(Asn) + 12 Gln-tRNA(Gln) + 27 Gly-tRNA(Gly) + 34 Lys-tRNA(Lys) + 10 Phe-tRNA(Phe) + 17 Pro-tRNA(Pro) + 36 Ser-tRNA(Ser) + 23 Thr-tRNA(Thr) + 21 Asp-tRNA(Asp) + 14 s_0428 + 22 s_0748 -> 1526 H+ + 763 ADP + 1526 phosphate + 763 GDP + 32 tRNA(Val), cytoplasmic + 24 tRNA(Ile), cytoplasmic + 32 tRNA(Leu), cytoplasmic + 6 tRNA(Trp), cytoplasmic + 7 tRNA(Met), cytoplasmic + 3 tRNA(Cys), cytoplasmic + 3 tRNA(His), cytoplasmic + 11 tRNA(Tyr), cytoplasmic + 23 tRNA(Ala), cytoplasmic + 24 tRNA(Asn), cytoplasmic + 12 tRNA(Gln), cytoplasmic + 27 tRNA(Gly), cytoplasmic + 34 tRNA(Lys), cytoplasmic + 10 tRNA(Phe), cytoplasmic + 17 tRNA(Pro), cytoplasmic + 36 tRNA(Ser), cytoplasmic + 23 tRNA(Thr), cytoplasmic + 21 tRNA(Asp), cytoplasmic + KLMA 60271 peptide + 14 s_1583 + 22 s_1591  (cytoplasm)

15494. r_KLMA_60275_peptide_translation
   897 ATP + 1794 H2O + 897 GTP + 31 Val-tRNA(Val) + 36 Ile-tRNA(Ile) + 50 Leu-tRNA(Leu) + 5 Trp-tRNA(Trp) + 10 Met-tRNA(Met) + 11 Cys-tRNA(Cys) + 11 His-tRNA(His) + 19 Tyr-tRNA(Tyr) + 26 Ala-tRNA(Ala) + 20 Asn-tRNA(Asn) + 11 Gln-tRNA(Gln) + 25 Gly-tRNA(Gly) + 31 Lys-tRNA(Lys) + 39 Phe-tRNA(Phe) + 16 Pro-tRNA(Pro) + 27 Ser-tRNA(Ser) + 32 Thr-tRNA(Thr) + 16 Asp-tRNA(Asp) + 14 s_0428 + 18 s_0748 -> 1794 H+ + 897 ADP + 1794 phosphate + 897 GDP + 31 tRNA(Val), cytoplasmic + 36 tRNA(Ile), cytoplasmic + 50 tRNA(Leu), cytoplasmic + 5 tRNA(Trp), cytoplasmic + 10 tRNA(Met), cytoplasmic + 11 tRNA(Cys), cytoplasmic + 11 tRNA(His), cytoplasmic + 19 tRNA(Tyr), cytoplasmic + 26 tRNA(Ala), cytoplasmic + 20 tRNA(Asn), cytoplasmic + 11 tRNA(Gln), cytoplasmic + 25 tRNA(Gly), cytoplasmic + 31 tRNA(Lys), cytoplasmic + 39 tRNA(Phe), cytoplasmic + 16 tRNA(Pro), cytoplasmic + 27 tRNA(Ser), cytoplasmic + 32 tRNA(Thr), cytoplasmic + 16 tRNA(Asp), cytoplasmic + KLMA 60275 peptide + 14 s_1583 + 18 s_1591  (cytoplasm)

15495. r_KLMA_60279_peptide_translation
   729 ATP + 1458 H2O + 729 GTP + 33 Val-tRNA(Val) + 27 Ile-tRNA(Ile) + 27 Leu-tRNA(Leu) + 3 Trp-tRNA(Trp) + 4 Met-tRNA(Met) + 5 Cys-tRNA(Cys) + 7 His-tRNA(His) + 8 Tyr-tRNA(Tyr) + 26 Ala-tRNA(Ala) + 23 Asn-tRNA(Asn) + 12 Gln-tRNA(Gln) + 31 Gly-tRNA(Gly) + 22 Lys-tRNA(Lys) + 13 Phe-tRNA(Phe) + 11 Pro-tRNA(Pro) + 29 Ser-tRNA(Ser) + 23 Thr-tRNA(Thr) + 26 Asp-tRNA(Asp) + 12 s_0428 + 22 s_0748 -> 1458 H+ + 729 ADP + 1458 phosphate + 729 GDP + 33 tRNA(Val), cytoplasmic + 27 tRNA(Ile), cytoplasmic + 27 tRNA(Leu), cytoplasmic + 3 tRNA(Trp), cytoplasmic + 4 tRNA(Met), cytoplasmic + 5 tRNA(Cys), cytoplasmic + 7 tRNA(His), cytoplasmic + 8 tRNA(Tyr), cytoplasmic + 26 tRNA(Ala), cytoplasmic + 23 tRNA(Asn), cytoplasmic + 12 tRNA(Gln), cytoplasmic + 31 tRNA(Gly), cytoplasmic + 22 tRNA(Lys), cytoplasmic + 13 tRNA(Phe), cytoplasmic + 11 tRNA(Pro), cytoplasmic + 29 tRNA(Ser), cytoplasmic + 23 tRNA(Thr), cytoplasmic + 26 tRNA(Asp), cytoplasmic + KLMA 60279 peptide + 12 s_1583 + 22 s_1591  (cytoplasm)

15496. r_KLMA_60281_peptide_translation
   773 ATP + 1546 H2O + 773 GTP + 23 Val-tRNA(Val) + 34 Ile-tRNA(Ile) + 37 Leu-tRNA(Leu) + 5 Trp-tRNA(Trp) + 7 Met-tRNA(Met) + 11 Cys-tRNA(Cys) + 9 His-tRNA(His) + 14 Tyr-tRNA(Tyr) + 19 Ala-tRNA(Ala) + 19 Asn-tRNA(Asn) + 11 Gln-tRNA(Gln) + 19 Gly-tRNA(Gly) + 21 Lys-tRNA(Lys) + 23 Phe-tRNA(Phe) + 17 Pro-tRNA(Pro) + 32 Ser-tRNA(Ser) + 20 Thr-tRNA(Thr) + 22 Asp-tRNA(Asp) + 15 s_0428 + 28 s_0748 -> 1546 H+ + 773 ADP + 1546 phosphate + 773 GDP + 23 tRNA(Val), cytoplasmic + 34 tRNA(Ile), cytoplasmic + 37 tRNA(Leu), cytoplasmic + 5 tRNA(Trp), cytoplasmic + 7 tRNA(Met), cytoplasmic + 11 tRNA(Cys), cytoplasmic + 9 tRNA(His), cytoplasmic + 14 tRNA(Tyr), cytoplasmic + 19 tRNA(Ala), cytoplasmic + 19 tRNA(Asn), cytoplasmic + 11 tRNA(Gln), cytoplasmic + 19 tRNA(Gly), cytoplasmic + 21 tRNA(Lys), cytoplasmic + 23 tRNA(Phe), cytoplasmic + 17 tRNA(Pro), cytoplasmic + 32 tRNA(Ser), cytoplasmic + 20 tRNA(Thr), cytoplasmic + 22 tRNA(Asp), cytoplasmic + KLMA 60281 peptide + 15 s_1583 + 28 s_1591  (cytoplasm)

15497. r_KLMA_60282_peptide_translation
   1191 ATP + 2382 H2O + 1191 GTP + 35 Val-tRNA(Val) + 44 Ile-tRNA(Ile) + 45 Leu-tRNA(Leu) + 6 Trp-tRNA(Trp) + 13 Met-tRNA(Met) + 11 Cys-tRNA(Cys) + 16 His-tRNA(His) + 24 Tyr-tRNA(Tyr) + 30 Ala-tRNA(Ala) + 31 Asn-tRNA(Asn) + 16 Gln-tRNA(Gln) + 36 Gly-tRNA(Gly) + 51 Lys-tRNA(Lys) + 15 Phe-tRNA(Phe) + 36 Pro-tRNA(Pro) + 34 Ser-tRNA(Ser) + 33 Thr-tRNA(Thr) + 42 Asp-tRNA(Asp) + 33 s_0428 + 44 s_0748 -> 2382 H+ + 1191 ADP + 2382 phosphate + 1191 GDP + 35 tRNA(Val), cytoplasmic + 44 tRNA(Ile), cytoplasmic + 45 tRNA(Leu), cytoplasmic + 6 tRNA(Trp), cytoplasmic + 13 tRNA(Met), cytoplasmic + 11 tRNA(Cys), cytoplasmic + 16 tRNA(His), cytoplasmic + 24 tRNA(Tyr), cytoplasmic + 30 tRNA(Ala), cytoplasmic + 31 tRNA(Asn), cytoplasmic + 16 tRNA(Gln), cytoplasmic + 36 tRNA(Gly), cytoplasmic + 51 tRNA(Lys), cytoplasmic + 15 tRNA(Phe), cytoplasmic + 36 tRNA(Pro), cytoplasmic + 34 tRNA(Ser), cytoplasmic + 33 tRNA(Thr), cytoplasmic + 42 tRNA(Asp), cytoplasmic + KLMA 60282 peptide + 33 s_1583 + 44 s_1591  (cytoplasm)

15498. r_KLMA_60284_peptide_translation
   2133 ATP + 4266 H2O + 2133 GTP + 54 Val-tRNA(Val) + 65 Ile-tRNA(Ile) + 109 Leu-tRNA(Leu) + 16 Trp-tRNA(Trp) + 17 Met-tRNA(Met) + 6 Cys-tRNA(Cys) + 18 His-tRNA(His) + 44 Tyr-tRNA(Tyr) + 47 Ala-tRNA(Ala) + 50 Asn-tRNA(Asn) + 58 Gln-tRNA(Gln) + 52 Gly-tRNA(Gly) + 108 Lys-tRNA(Lys) + 40 Phe-tRNA(Phe) + 31 Pro-tRNA(Pro) + 66 Ser-tRNA(Ser) + 53 Thr-tRNA(Thr) + 80 Asp-tRNA(Asp) + 59 s_0428 + 93 s_0748 -> 4266 H+ + 2133 ADP + 4266 phosphate + 2133 GDP + 54 tRNA(Val), cytoplasmic + 65 tRNA(Ile), cytoplasmic + 109 tRNA(Leu), cytoplasmic + 16 tRNA(Trp), cytoplasmic + 17 tRNA(Met), cytoplasmic + 6 tRNA(Cys), cytoplasmic + 18 tRNA(His), cytoplasmic + 44 tRNA(Tyr), cytoplasmic + 47 tRNA(Ala), cytoplasmic + 50 tRNA(Asn), cytoplasmic + 58 tRNA(Gln), cytoplasmic + 52 tRNA(Gly), cytoplasmic + 108 tRNA(Lys), cytoplasmic + 40 tRNA(Phe), cytoplasmic + 31 tRNA(Pro), cytoplasmic + 66 tRNA(Ser), cytoplasmic + 53 tRNA(Thr), cytoplasmic + 80 tRNA(Asp), cytoplasmic + KLMA 60284 peptide + 59 s_1583 + 93 s_1591  (cytoplasm)

15499. r_KLMA_60286_peptide_translation
   821 ATP + 1642 H2O + 821 GTP + 31 Val-tRNA(Val) + 24 Ile-tRNA(Ile) + 28 Leu-tRNA(Leu) + 3 Trp-tRNA(Trp) + 7 Met-tRNA(Met) + 8 Cys-tRNA(Cys) + 8 His-tRNA(His) + 15 Tyr-tRNA(Tyr) + 31 Ala-tRNA(Ala) + 18 Asn-tRNA(Asn) + 15 Gln-tRNA(Gln) + 28 Gly-tRNA(Gly) + 21 Lys-tRNA(Lys) + 23 Phe-tRNA(Phe) + 27 Pro-tRNA(Pro) + 38 Ser-tRNA(Ser) + 28 Thr-tRNA(Thr) + 20 Asp-tRNA(Asp) + 15 s_0428 + 22 s_0748 -> 1642 H+ + 821 ADP + 1642 phosphate + 821 GDP + 31 tRNA(Val), cytoplasmic + 24 tRNA(Ile), cytoplasmic + 28 tRNA(Leu), cytoplasmic + 3 tRNA(Trp), cytoplasmic + 7 tRNA(Met), cytoplasmic + 8 tRNA(Cys), cytoplasmic + 8 tRNA(His), cytoplasmic + 15 tRNA(Tyr), cytoplasmic + 31 tRNA(Ala), cytoplasmic + 18 tRNA(Asn), cytoplasmic + 15 tRNA(Gln), cytoplasmic + 28 tRNA(Gly), cytoplasmic + 21 tRNA(Lys), cytoplasmic + 23 tRNA(Phe), cytoplasmic + 27 tRNA(Pro), cytoplasmic + 38 tRNA(Ser), cytoplasmic + 28 tRNA(Thr), cytoplasmic + 20 tRNA(Asp), cytoplasmic + KLMA 60286 peptide + 15 s_1583 + 22 s_1591  (cytoplasm)

15500. r_KLMA_60294_peptide_translation
   365 ATP + 730 H2O + 365 GTP + 8 Val-tRNA(Val) + 17 Ile-tRNA(Ile) + 21 Leu-tRNA(Leu) + 4 Trp-tRNA(Trp) + 4 Met-tRNA(Met) + Cys-tRNA(Cys) + 4 His-tRNA(His) + 11 Tyr-tRNA(Tyr) + 14 Ala-tRNA(Ala) + 5 Asn-tRNA(Asn) + Gln-tRNA(Gln) + 12 Gly-tRNA(Gly) + 9 Lys-tRNA(Lys) + 8 Phe-tRNA(Phe) + 14 Pro-tRNA(Pro) + 16 Ser-tRNA(Ser) + 11 Thr-tRNA(Thr) + 7 Asp-tRNA(Asp) + 9 s_0428 + 6 s_0748 -> 730 H+ + 365 ADP + 730 phosphate + 365 GDP + 8 tRNA(Val), cytoplasmic + 17 tRNA(Ile), cytoplasmic + 21 tRNA(Leu), cytoplasmic + 4 tRNA(Trp), cytoplasmic + 4 tRNA(Met), cytoplasmic + tRNA(Cys), cytoplasmic + 4 tRNA(His), cytoplasmic + 11 tRNA(Tyr), cytoplasmic + 14 tRNA(Ala), cytoplasmic + 5 tRNA(Asn), cytoplasmic + tRNA(Gln), cytoplasmic + 12 tRNA(Gly), cytoplasmic + 9 tRNA(Lys), cytoplasmic + 8 tRNA(Phe), cytoplasmic + 14 tRNA(Pro), cytoplasmic + 16 tRNA(Ser), cytoplasmic + 11 tRNA(Thr), cytoplasmic + 7 tRNA(Asp), cytoplasmic + KLMA 60294 peptide + 9 s_1583 + 6 s_1591  (cytoplasm)

15501. r_KLMA_60301_peptide_translation
   1001 ATP + 2002 H2O + 1001 GTP + 28 Val-tRNA(Val) + 30 Ile-tRNA(Ile) + 45 Leu-tRNA(Leu) + 6 Trp-tRNA(Trp) + 16 Met-tRNA(Met) + Cys-tRNA(Cys) + 12 His-tRNA(His) + 15 Tyr-tRNA(Tyr) + 24 Ala-tRNA(Ala) + 20 Asn-tRNA(Asn) + 22 Gln-tRNA(Gln) + 29 Gly-tRNA(Gly) + 49 Lys-tRNA(Lys) + 27 Phe-tRNA(Phe) + 19 Pro-tRNA(Pro) + 31 Ser-tRNA(Ser) + 30 Thr-tRNA(Thr) + 40 Asp-tRNA(Asp) + 18 s_0428 + 38 s_0748 -> 2002 H+ + 1001 ADP + 2002 phosphate + 1001 GDP + 28 tRNA(Val), cytoplasmic + 30 tRNA(Ile), cytoplasmic + 45 tRNA(Leu), cytoplasmic + 6 tRNA(Trp), cytoplasmic + 16 tRNA(Met), cytoplasmic + tRNA(Cys), cytoplasmic + 12 tRNA(His), cytoplasmic + 15 tRNA(Tyr), cytoplasmic + 24 tRNA(Ala), cytoplasmic + 20 tRNA(Asn), cytoplasmic + 22 tRNA(Gln), cytoplasmic + 29 tRNA(Gly), cytoplasmic + 49 tRNA(Lys), cytoplasmic + 27 tRNA(Phe), cytoplasmic + 19 tRNA(Pro), cytoplasmic + 31 tRNA(Ser), cytoplasmic + 30 tRNA(Thr), cytoplasmic + 40 tRNA(Asp), cytoplasmic + KLMA 60301 peptide + 18 s_1583 + 38 s_1591  (cytoplasm)

15502. r_KLMA_60317_peptide_translation
   1007 ATP + 2014 H2O + 1007 GTP + 39 Val-tRNA(Val) + 34 Ile-tRNA(Ile) + 54 Leu-tRNA(Leu) + 3 Trp-tRNA(Trp) + 10 Met-tRNA(Met) + 5 Cys-tRNA(Cys) + 17 His-tRNA(His) + 10 Tyr-tRNA(Tyr) + 23 Ala-tRNA(Ala) + 36 Asn-tRNA(Asn) + 15 Gln-tRNA(Gln) + 32 Gly-tRNA(Gly) + 33 Lys-tRNA(Lys) + 21 Phe-tRNA(Phe) + 18 Pro-tRNA(Pro) + 41 Ser-tRNA(Ser) + 29 Thr-tRNA(Thr) + 31 Asp-tRNA(Asp) + 25 s_0428 + 27 s_0748 -> 2014 H+ + 1007 ADP + 2014 phosphate + 1007 GDP + 39 tRNA(Val), cytoplasmic + 34 tRNA(Ile), cytoplasmic + 54 tRNA(Leu), cytoplasmic + 3 tRNA(Trp), cytoplasmic + 10 tRNA(Met), cytoplasmic + 5 tRNA(Cys), cytoplasmic + 17 tRNA(His), cytoplasmic + 10 tRNA(Tyr), cytoplasmic + 23 tRNA(Ala), cytoplasmic + 36 tRNA(Asn), cytoplasmic + 15 tRNA(Gln), cytoplasmic + 32 tRNA(Gly), cytoplasmic + 33 tRNA(Lys), cytoplasmic + 21 tRNA(Phe), cytoplasmic + 18 tRNA(Pro), cytoplasmic + 41 tRNA(Ser), cytoplasmic + 29 tRNA(Thr), cytoplasmic + 31 tRNA(Asp), cytoplasmic + KLMA 60317 peptide + 25 s_1583 + 27 s_1591  (cytoplasm)

15503. r_KLMA_60320_peptide_translation
   643 ATP + 1286 H2O + 643 GTP + 25 Val-tRNA(Val) + 30 Ile-tRNA(Ile) + 31 Leu-tRNA(Leu) + 9 Met-tRNA(Met) + 6 Cys-tRNA(Cys) + 7 His-tRNA(His) + 5 Tyr-tRNA(Tyr) + 33 Ala-tRNA(Ala) + 17 Asn-tRNA(Asn) + 5 Gln-tRNA(Gln) + 15 Gly-tRNA(Gly) + 22 Lys-tRNA(Lys) + 8 Phe-tRNA(Phe) + 11 Pro-tRNA(Pro) + 21 Ser-tRNA(Ser) + 15 Thr-tRNA(Thr) + 25 Asp-tRNA(Asp) + 20 s_0428 + 16 s_0748 -> 1286 H+ + 643 ADP + 1286 phosphate + 643 GDP + 25 tRNA(Val), cytoplasmic + 30 tRNA(Ile), cytoplasmic + 31 tRNA(Leu), cytoplasmic + 9 tRNA(Met), cytoplasmic + 6 tRNA(Cys), cytoplasmic + 7 tRNA(His), cytoplasmic + 5 tRNA(Tyr), cytoplasmic + 33 tRNA(Ala), cytoplasmic + 17 tRNA(Asn), cytoplasmic + 5 tRNA(Gln), cytoplasmic + 15 tRNA(Gly), cytoplasmic + 22 tRNA(Lys), cytoplasmic + 8 tRNA(Phe), cytoplasmic + 11 tRNA(Pro), cytoplasmic + 21 tRNA(Ser), cytoplasmic + 15 tRNA(Thr), cytoplasmic + 25 tRNA(Asp), cytoplasmic + KLMA 60320 peptide + 20 s_1583 + 16 s_1591  (cytoplasm)

15504. r_KLMA_60323_peptide_translation
   1365 ATP + 2730 H2O + 1365 GTP + 57 Val-tRNA(Val) + 33 Ile-tRNA(Ile) + 57 Leu-tRNA(Leu) + 2 Trp-tRNA(Trp) + 21 Met-tRNA(Met) + 7 Cys-tRNA(Cys) + 19 His-tRNA(His) + 20 Tyr-tRNA(Tyr) + 40 Ala-tRNA(Ala) + 34 Asn-tRNA(Asn) + 19 Gln-tRNA(Gln) + 44 Gly-tRNA(Gly) + 28 Lys-tRNA(Lys) + 28 Phe-tRNA(Phe) + 40 Pro-tRNA(Pro) + 71 Ser-tRNA(Ser) + 46 Thr-tRNA(Thr) + 39 Asp-tRNA(Asp) + 40 s_0428 + 37 s_0748 -> 2730 H+ + 1365 ADP + 2730 phosphate + 1365 GDP + 57 tRNA(Val), cytoplasmic + 33 tRNA(Ile), cytoplasmic + 57 tRNA(Leu), cytoplasmic + 2 tRNA(Trp), cytoplasmic + 21 tRNA(Met), cytoplasmic + 7 tRNA(Cys), cytoplasmic + 19 tRNA(His), cytoplasmic + 20 tRNA(Tyr), cytoplasmic + 40 tRNA(Ala), cytoplasmic + 34 tRNA(Asn), cytoplasmic + 19 tRNA(Gln), cytoplasmic + 44 tRNA(Gly), cytoplasmic + 28 tRNA(Lys), cytoplasmic + 28 tRNA(Phe), cytoplasmic + 40 tRNA(Pro), cytoplasmic + 71 tRNA(Ser), cytoplasmic + 46 tRNA(Thr), cytoplasmic + 39 tRNA(Asp), cytoplasmic + KLMA 60323 peptide + 40 s_1583 + 37 s_1591  (cytoplasm)

15505. r_KLMA_60327_peptide_translation
   1357 ATP + 2714 H2O + 1357 GTP + 48 Val-tRNA(Val) + 36 Ile-tRNA(Ile) + 54 Leu-tRNA(Leu) + 6 Trp-tRNA(Trp) + 19 Met-tRNA(Met) + 11 Cys-tRNA(Cys) + 18 His-tRNA(His) + 43 Tyr-tRNA(Tyr) + 46 Ala-tRNA(Ala) + 34 Asn-tRNA(Asn) + 20 Gln-tRNA(Gln) + 38 Gly-tRNA(Gly) + 44 Lys-tRNA(Lys) + 27 Phe-tRNA(Phe) + 45 Pro-tRNA(Pro) + 30 Ser-tRNA(Ser) + 46 Thr-tRNA(Thr) + 48 Asp-tRNA(Asp) + 28 s_0428 + 37 s_0748 -> 2714 H+ + 1357 ADP + 2714 phosphate + 1357 GDP + 48 tRNA(Val), cytoplasmic + 36 tRNA(Ile), cytoplasmic + 54 tRNA(Leu), cytoplasmic + 6 tRNA(Trp), cytoplasmic + 19 tRNA(Met), cytoplasmic + 11 tRNA(Cys), cytoplasmic + 18 tRNA(His), cytoplasmic + 43 tRNA(Tyr), cytoplasmic + 46 tRNA(Ala), cytoplasmic + 34 tRNA(Asn), cytoplasmic + 20 tRNA(Gln), cytoplasmic + 38 tRNA(Gly), cytoplasmic + 44 tRNA(Lys), cytoplasmic + 27 tRNA(Phe), cytoplasmic + 45 tRNA(Pro), cytoplasmic + 30 tRNA(Ser), cytoplasmic + 46 tRNA(Thr), cytoplasmic + 48 tRNA(Asp), cytoplasmic + KLMA 60327 peptide + 28 s_1583 + 37 s_1591  (cytoplasm)

15506. r_KLMA_60335_peptide_translation
   1287 ATP + 2574 H2O + 1287 GTP + 50 Val-tRNA(Val) + 36 Ile-tRNA(Ile) + 63 Leu-tRNA(Leu) + 4 Trp-tRNA(Trp) + 16 Met-tRNA(Met) + 9 Cys-tRNA(Cys) + 14 His-tRNA(His) + 18 Tyr-tRNA(Tyr) + 45 Ala-tRNA(Ala) + 29 Asn-tRNA(Asn) + 21 Gln-tRNA(Gln) + 42 Gly-tRNA(Gly) + 42 Lys-tRNA(Lys) + 26 Phe-tRNA(Phe) + 39 Pro-tRNA(Pro) + 39 Ser-tRNA(Ser) + 33 Thr-tRNA(Thr) + 43 Asp-tRNA(Asp) + 34 s_0428 + 40 s_0748 -> 2574 H+ + 1287 ADP + 2574 phosphate + 1287 GDP + 50 tRNA(Val), cytoplasmic + 36 tRNA(Ile), cytoplasmic + 63 tRNA(Leu), cytoplasmic + 4 tRNA(Trp), cytoplasmic + 16 tRNA(Met), cytoplasmic + 9 tRNA(Cys), cytoplasmic + 14 tRNA(His), cytoplasmic + 18 tRNA(Tyr), cytoplasmic + 45 tRNA(Ala), cytoplasmic + 29 tRNA(Asn), cytoplasmic + 21 tRNA(Gln), cytoplasmic + 42 tRNA(Gly), cytoplasmic + 42 tRNA(Lys), cytoplasmic + 26 tRNA(Phe), cytoplasmic + 39 tRNA(Pro), cytoplasmic + 39 tRNA(Ser), cytoplasmic + 33 tRNA(Thr), cytoplasmic + 43 tRNA(Asp), cytoplasmic + KLMA 60335 peptide + 34 s_1583 + 40 s_1591  (cytoplasm)

15507. r_KLMA_60338_peptide_translation
   751 ATP + 1502 H2O + 751 GTP + 22 Val-tRNA(Val) + 29 Ile-tRNA(Ile) + 32 Leu-tRNA(Leu) + 7 Trp-tRNA(Trp) + 11 Met-tRNA(Met) + 6 Cys-tRNA(Cys) + 12 His-tRNA(His) + 19 Tyr-tRNA(Tyr) + 30 Ala-tRNA(Ala) + 13 Asn-tRNA(Asn) + 12 Gln-tRNA(Gln) + 28 Gly-tRNA(Gly) + 22 Lys-tRNA(Lys) + 21 Phe-tRNA(Phe) + 18 Pro-tRNA(Pro) + 26 Ser-tRNA(Ser) + 19 Thr-tRNA(Thr) + 12 Asp-tRNA(Asp) + 21 s_0428 + 15 s_0748 -> 1502 H+ + 751 ADP + 1502 phosphate + 751 GDP + 22 tRNA(Val), cytoplasmic + 29 tRNA(Ile), cytoplasmic + 32 tRNA(Leu), cytoplasmic + 7 tRNA(Trp), cytoplasmic + 11 tRNA(Met), cytoplasmic + 6 tRNA(Cys), cytoplasmic + 12 tRNA(His), cytoplasmic + 19 tRNA(Tyr), cytoplasmic + 30 tRNA(Ala), cytoplasmic + 13 tRNA(Asn), cytoplasmic + 12 tRNA(Gln), cytoplasmic + 28 tRNA(Gly), cytoplasmic + 22 tRNA(Lys), cytoplasmic + 21 tRNA(Phe), cytoplasmic + 18 tRNA(Pro), cytoplasmic + 26 tRNA(Ser), cytoplasmic + 19 tRNA(Thr), cytoplasmic + 12 tRNA(Asp), cytoplasmic + KLMA 60338 peptide + 21 s_1583 + 15 s_1591  (cytoplasm)

15508. r_KLMA_60357_peptide_translation
   825 ATP + 1650 H2O + 825 GTP + 27 Val-tRNA(Val) + 29 Ile-tRNA(Ile) + 44 Leu-tRNA(Leu) + 4 Trp-tRNA(Trp) + 7 Met-tRNA(Met) + 5 Cys-tRNA(Cys) + 15 His-tRNA(His) + 8 Tyr-tRNA(Tyr) + 16 Ala-tRNA(Ala) + 20 Asn-tRNA(Asn) + 12 Gln-tRNA(Gln) + 24 Gly-tRNA(Gly) + 26 Lys-tRNA(Lys) + 20 Phe-tRNA(Phe) + 26 Pro-tRNA(Pro) + 40 Ser-tRNA(Ser) + 31 Thr-tRNA(Thr) + 21 Asp-tRNA(Asp) + 20 s_0428 + 17 s_0748 -> 1650 H+ + 825 ADP + 1650 phosphate + 825 GDP + 27 tRNA(Val), cytoplasmic + 29 tRNA(Ile), cytoplasmic + 44 tRNA(Leu), cytoplasmic + 4 tRNA(Trp), cytoplasmic + 7 tRNA(Met), cytoplasmic + 5 tRNA(Cys), cytoplasmic + 15 tRNA(His), cytoplasmic + 8 tRNA(Tyr), cytoplasmic + 16 tRNA(Ala), cytoplasmic + 20 tRNA(Asn), cytoplasmic + 12 tRNA(Gln), cytoplasmic + 24 tRNA(Gly), cytoplasmic + 26 tRNA(Lys), cytoplasmic + 20 tRNA(Phe), cytoplasmic + 26 tRNA(Pro), cytoplasmic + 40 tRNA(Ser), cytoplasmic + 31 tRNA(Thr), cytoplasmic + 21 tRNA(Asp), cytoplasmic + KLMA 60357 peptide + 20 s_1583 + 17 s_1591  (cytoplasm)

15509. r_KLMA_60361_peptide_translation
   1181 ATP + 2362 H2O + 1181 GTP + 40 Val-tRNA(Val) + 39 Ile-tRNA(Ile) + 74 Leu-tRNA(Leu) + 20 Trp-tRNA(Trp) + 21 Met-tRNA(Met) + 8 Cys-tRNA(Cys) + 13 His-tRNA(His) + 30 Tyr-tRNA(Tyr) + 31 Ala-tRNA(Ala) + 28 Asn-tRNA(Asn) + 10 Gln-tRNA(Gln) + 30 Gly-tRNA(Gly) + 26 Lys-tRNA(Lys) + 47 Phe-tRNA(Phe) + 28 Pro-tRNA(Pro) + 44 Ser-tRNA(Ser) + 22 Thr-tRNA(Thr) + 23 Asp-tRNA(Asp) + 34 s_0428 + 22 s_0748 -> 2362 H+ + 1181 ADP + 2362 phosphate + 1181 GDP + 40 tRNA(Val), cytoplasmic + 39 tRNA(Ile), cytoplasmic + 74 tRNA(Leu), cytoplasmic + 20 tRNA(Trp), cytoplasmic + 21 tRNA(Met), cytoplasmic + 8 tRNA(Cys), cytoplasmic + 13 tRNA(His), cytoplasmic + 30 tRNA(Tyr), cytoplasmic + 31 tRNA(Ala), cytoplasmic + 28 tRNA(Asn), cytoplasmic + 10 tRNA(Gln), cytoplasmic + 30 tRNA(Gly), cytoplasmic + 26 tRNA(Lys), cytoplasmic + 47 tRNA(Phe), cytoplasmic + 28 tRNA(Pro), cytoplasmic + 44 tRNA(Ser), cytoplasmic + 22 tRNA(Thr), cytoplasmic + 23 tRNA(Asp), cytoplasmic + KLMA 60361 peptide + 34 s_1583 + 22 s_1591  (cytoplasm)

15510. r_KLMA_60370_peptide_translation
   247 ATP + 494 H2O + 247 GTP + 7 Val-tRNA(Val) + 7 Ile-tRNA(Ile) + 12 Leu-tRNA(Leu) + Trp-tRNA(Trp) + 5 Met-tRNA(Met) + Cys-tRNA(Cys) + 4 His-tRNA(His) + 8 Tyr-tRNA(Tyr) + 14 Ala-tRNA(Ala) + 5 Asn-tRNA(Asn) + 6 Gln-tRNA(Gln) + 7 Gly-tRNA(Gly) + 9 Lys-tRNA(Lys) + 6 Phe-tRNA(Phe) + 6 Pro-tRNA(Pro) + 7 Ser-tRNA(Ser) + 7 Thr-tRNA(Thr) + 4 Asp-tRNA(Asp) + 3 s_0428 + 4 s_0748 -> 494 H+ + 247 ADP + 494 phosphate + 247 GDP + 7 tRNA(Val), cytoplasmic + 7 tRNA(Ile), cytoplasmic + 12 tRNA(Leu), cytoplasmic + tRNA(Trp), cytoplasmic + 5 tRNA(Met), cytoplasmic + tRNA(Cys), cytoplasmic + 4 tRNA(His), cytoplasmic + 8 tRNA(Tyr), cytoplasmic + 14 tRNA(Ala), cytoplasmic + 5 tRNA(Asn), cytoplasmic + 6 tRNA(Gln), cytoplasmic + 7 tRNA(Gly), cytoplasmic + 9 tRNA(Lys), cytoplasmic + 6 tRNA(Phe), cytoplasmic + 6 tRNA(Pro), cytoplasmic + 7 tRNA(Ser), cytoplasmic + 7 tRNA(Thr), cytoplasmic + 4 tRNA(Asp), cytoplasmic + KLMA 60370 peptide + 3 s_1583 + 4 s_1591  (cytoplasm)